A KEGG organism pathway
Organism: Ruficoccus sp. ZRK36 (Prokaryotes > Bacteria > Verrucomicrobiota > Ruficoccus)
Derived from the reference map by orthology, which does not show that the pathway is active here.
Only part of this genome's gene assignments is listed here.

Reaction sequence 1 (genes listed for only part of it):
(1) Sedoheptulose 7-phosphate <=> D-glycero-beta-D-manno-Heptose 7-phosphate (R05645, EC 5.3.1.28). Catalysed by D-sedoheptulose 7-phosphate isomerase: K0V07_03600.
(2) D-glycero-beta-D-manno-Heptose 7-phosphate => D-glycero-beta-D-manno-Heptose 1,7-bisphosphate. Reaction R05646.
(3) D-glycero-beta-D-manno-Heptose 1,7-bisphosphate => D-glycero-beta-D-manno-Heptose 1-phosphate. D-glycero-beta-D-manno-Heptose 1,7-bisphosphate + H2O <=> D-glycero-beta-D-manno-Heptose 1-phosphate + Orthophosphate (R05647, EC 3.1.3.82). Catalysed by D-glycero-D-manno-heptose 1,7-bisphosphate phosphatase: K0V07_00525.
(4) D-glycero-beta-D-manno-Heptose 1-phosphate => ADP-D-glycero-beta-D-manno-heptose. Reaction R05644.
(5) ADP-D-glycero-beta-D-manno-heptose <=> ADP-L-glycero-beta-D-manno-heptose (R05176, EC 5.1.3.20). Catalysed by ADP-L-glycero-D-manno-heptose 6-epimerase: rfaD (K0V07_02855).

Reaction sequence 2 (genes listed for only part of it):
(1) D-Fructose 6-phosphate => D-Glucosamine 6-phosphate. L-Glutamine + D-Fructose 6-phosphate <=> L-Glutamate + D-Glucosamine 6-phosphate (R00768, EC 2.6.1.16). Catalysed by glutamine---fructose-6-phosphate transaminase (isomerizing): glmS (K0V07_03345).
(2) D-Glucosamine 6-phosphate => alpha-D-Glucosamine 1-phosphate. alpha-D-Glucosamine 1-phosphate <=> D-Glucosamine 6-phosphate (R02060, EC 5.4.2.10). Catalysed by phosphoglucosamine mutase: glmM (K0V07_00355).
(3) alpha-D-Glucosamine 1-phosphate => N-Acetyl-alpha-D-glucosamine 1-phosphate. Reaction R05332.
(4) N-Acetyl-alpha-D-glucosamine 1-phosphate => UDP-N-acetyl-alpha-D-glucosamine. Reaction R00416.

Reaction sequence 3 (genes listed for only part of it):
(1) D-Ribulose 5-phosphate => D-Arabinose 5-phosphate. Reaction R01530.
(2) D-Arabinose 5-phosphate => 3-Deoxy-D-manno-octulosonate 8-phosphate. 3-Deoxy-D-manno-octulosonate 8-phosphate + Orthophosphate <=> Phosphoenolpyruvate + D-Arabinose 5-phosphate + H2O (R03254, EC 2.5.1.55). Catalysed by 2-dehydro-3-deoxyphosphooctonate aldolase (KDO 8-P synthase): kdsA (K0V07_03590).
(3) 3-Deoxy-D-manno-octulosonate 8-phosphate => 3-Deoxy-D-manno-octulosonate. Reaction R03350.
(4) 3-Deoxy-D-manno-octulosonate => CMP-3-deoxy-D-manno-octulosonate. CTP + 3-Deoxy-D-manno-octulosonate <=> Diphosphate + CMP-3-deoxy-D-manno-octulosonate (R03351, EC 2.7.7.38). Catalysed by 3-deoxy-manno-octulosonate cytidylyltransferase (CMP-KDO synthetase): kdsB (K0V07_03760).

Reaction sequence 4 (genes listed for only part of it):
(1) D-Glucose 1-phosphate => dTDP-glucose. dTTP + D-Glucose 1-phosphate <=> Diphosphate + dTDP-glucose (R02328, EC 2.7.7.24). Catalysed by glucose-1-phosphate thymidylyltransferase: rfbA (K0V07_07905).
(2) dTDP-glucose => dTDP-4-oxo-6-deoxy-D-glucose. dTDP-glucose <=> dTDP-4-oxo-6-deoxy-D-glucose + H2O (R06513, EC 4.2.1.46). Catalysed by dTDP-glucose 4,6-dehydratase: rfbB (K0V07_07910).
(3) dTDP-4-oxo-6-deoxy-D-glucose => dTDP-4-dehydro-beta-L-rhamnose. Reaction R06514.
(4) dTDP-4-dehydro-beta-L-rhamnose => dTDP-L-rhamnose. Reaction R02777.

Reaction sequence 5 (genes listed for only part of it):
(1) Sedoheptulose 7-phosphate <=> D-glycero-alpha-D-manno-Heptose 7-phosphate (R09769, EC 5.3.1.28). Catalysed by D-sedoheptulose 7-phosphate isomerase: K0V07_03600.
(2) D-glycero-alpha-D-manno-Heptose 7-phosphate => D-glycero-alpha-D-manno-Heptose 1,7-bisphosphate. Reaction R09770.
(3) D-glycero-alpha-D-manno-Heptose 1,7-bisphosphate => D-glycero-alpha-D-manno-Heptose 1-phosphate. D-glycero-alpha-D-manno-Heptose 1,7-bisphosphate + H2O <=> D-glycero-alpha-D-manno-Heptose 1-phosphate + Orthophosphate (R09771, EC 3.1.3.83). Catalysed by D-glycero-D-manno-heptose 1,7-bisphosphate phosphatase: K0V07_00525.
(4) D-glycero-alpha-D-manno-Heptose 1-phosphate => GDP-D-glycero-alpha-D-manno-heptose. Reaction R09772.

Further reactions:
- UDP-N-acetyl-alpha-D-glucosamine => UDP-N-acetyl-3-(1-carboxyvinyl)-D-glucosamine. Phosphoenolpyruvate + UDP-N-acetyl-alpha-D-glucosamine <=> UDP-N-acetyl-3-(1-carboxyvinyl)-D-glucosamine + Orthophosphate (R00660, EC 2.5.1.7). Catalysed by UDP-N-acetylglucosamine 1-carboxyvinyltransferase: murA (K0V07_00395).
- D-Fructose 6-phosphate <=> D-Mannose 6-phosphate. D-Mannose 6-phosphate <=> D-Fructose 6-phosphate (R00772, EC 5.3.1.8). Catalysed by mannose-6-phosphate isomerase: K0V07_12140.
- GDP-mannose => GDP-4-dehydro-6-deoxy-D-mannose. GDP-mannose <=> GDP-4-dehydro-6-deoxy-D-mannose + H2O (R00888, EC 4.2.1.47). Catalysed by GDPmannose 4,6-dehydratase: gmd (K0V07_03690), gmd (K0V07_06590).
- alpha-D-Galactose => alpha-D-Galactose 1-phosphate. ATP + alpha-D-Galactose <=> ADP + alpha-D-Galactose 1-phosphate (R01092, EC 2.7.1.6). Catalysed by galactokinase: galK (K0V07_16160).
- UDP-glucose <=> UDP-alpha-D-galactose (R00291, EC 5.1.3.2). Catalysed by UDP-glucose 4-epimerase: galE (K0V07_15380).
- alpha-D-Glucose 6-phosphate <=> D-Fructose 6-phosphate (R13199, EC 5.3.1.9). Catalysed by glucose-6-phosphate isomerase: K0V07_06110.

Name of this pathway: Biosynthesis of nucleotide sugars - Ruficoccus sp. ZRK36
KEGG pathway rufi01250
Class: Pathway map

Modules complete in this genome:
- ADP-LDmanHep biosynthesis, sedoheptulose-7P => ADP-LDmanHep (M00064)
- UDP-GlcNAc biosynthesis, prokaryotes, Fru-6P => UDP-GlcNAc (M00909)
